One subsystem of E. coli iJR904 (bioasp/meneco-pp), a genome-scale metabolic model of an organism or community that the file does not name: 133 reactions.
The model file names no subsystems; reactions are grouped by the subsystem or pathway that their identifiers have in BiGG, VMH, KEGG or MetaCyc, so a group may be only a fragment of its pathway.

Boundary reactions, cytosol, leaves the system: 5'-deoxyribose; S-Adenosyl-4-methylthio-2-oxobutanoate.
Boundary reactions, extraorganism, both ways: 1,5-Diaminopentane; 2-Dehydro-3-deoxy-D-gluconate; 4-Aminobutanoate; Acetate; Acetoacetate; Acetaldehyde; N-Acetyl-D-galactosamine; N-Acetyl-D-glucosamine; N-Acetyl-D-mannosamine; N-Acetylneuraminate; Adenine; Adenosine; Adenosylcobalamin; 2-Oxoglutarate; D-Alanyl-D-alanine; Allantoin; AMP C10H12N5O7P; Arbutin C12H16O7; Arsenite; Biotin; Butyrate (n-C4:0); Butanesulfonate; Calcium; Cobinamide; Cob(I)alamin; Cadmium; Choline C5H14NO; N,N'-diacetylchitobiose; Citrate; Chloride; CO2; Co2+; L-Carnitine; Cytosine; Copper; Cyanate; Cytidine; Deoxycytidine; Dodecanoate (n-C12:0); Deoxyguanosine; Deoxyinosine; Dimethyl sulfide; DTMP C10H13N2O8P; Deoxyuridine; Ethanolamine; Ethanesulfonate; Ethanol; Fe2+; Iron (Fe3+); Ferrichrome; D-Fructose; D-Fructuronate; Fumarate; D-Glucose 6-phosphate; D-Galactose; Galactitol; D-Galacturonate; D-Glucosamine; Gamma-butyrobetaine; D-Gluconate; D-Glucarate; D-Glucuronate; Glycine betaine; Glycerol; Glycerol 3-phosphate; Glycolate C2H3O3; Guanosine; Oxidized glutathione; Reduced glutathione; GTP C10H12N5O14P3; Guanine; H+; Hydrogen; H2O; Hydrogen peroxide; Hydrogen sulfide; Hexadecanoate (n-C16:0); Mercury charged 2 Hg; Indole; Myo-Inositol; Inosine; Potassium; Maltose C12H22O11; D-Mannose; D-Mannose 6-phosphate; Melibiose C12H22O11; Methanol; Magnesium; Manganese; D-Mannitol; Molybdate; Methanesulfonate; Nicotinate; Ammonium; Nickel; Nitric oxide; Nitrite; O2; Octadecanoate (n-C18:0); Ornithine; Phenethylamine; Protoheme C34H30FeN4O4; Propionate (n-C3:0); Phenylpropanoate; Phosphonate; Putrescine; Pyridoxal; Pyridoxine; Pyruvate; L-Rhamnose; Selenate; Shikimate; Sulfite; Sulfate; Spermidine; Sucrose C12H22O11; Sulfoacetate; Taurine C2H7NO3S; Thiamin; Thymine C5H6N2O2; Thymidine C10H14N2O5; Trimethylamine; Trimethylamine N-oxide; Trehalose; Tetradecanoate (n-C14:0); Tyramine; Uracil; Urea CH4N2O; Uridine; Xanthosine; Zinc.

Subsystem: Exchange/demand reaction